# Metabolic pathways - Symphalangus syndactylus (siamang) (part 9 of 14)
KEGG pathway ssyn01100
Organism: Symphalangus syndactylus (siamang) (Eukaryotes > Animals > Mammals > Primates)
The steps and any description are KEGG's general ones. This genome's genes are matched to them by orthology.

Further reactions
- 2-Oxobutanoate <=> 2-(alpha-Hydroxypropyl)thiamine diphosphate. 2-Oxobutanoate + Thiamin diphosphate <=> 2-(alpha-Hydroxypropyl)thiamine diphosphate + CO2 (R10996, EC 1.2.4.4). Catalysed by 2-oxoisovalerate dehydrogenase E1 component subunit alpha: BCKDHA; 2-oxoisovalerate dehydrogenase E1 component subunit beta: BCKDHB.
- 2-(alpha-Hydroxypropyl)thiamine diphosphate <=> Enzyme N6-(S-propyldihydrolipoyl)lysine. 2-(alpha-Hydroxypropyl)thiamine diphosphate + Enzyme N6-(lipoyl)lysine <=> Enzyme N6-(S-propyldihydrolipoyl)lysine + Thiamin diphosphate (R10997, EC 1.2.4.4). Catalysed by 2-oxoisovalerate dehydrogenase E1 component subunit alpha: BCKDHA; 2-oxoisovalerate dehydrogenase E1 component subunit beta: BCKDHB.
- (S)-3-Methyl-2-oxopentanoic acid <=> [Dihydrolipoyllysine-residue (2-methylpropanoyl)transferase] S-(2-methylbutanoyl)dihydrolipoyllysine. (S)-3-Methyl-2-oxopentanoic acid + Enzyme N6-(lipoyl)lysine <=> [Dihydrolipoyllysine-residue (2-methylpropanoyl)transferase] S-(2-methylbutanoyl)dihydrolipoyllysine + CO2 (R04225, EC 1.2.4.4). Catalysed by 2-oxoisovalerate dehydrogenase E1 component subunit alpha: BCKDHA; 2-oxoisovalerate dehydrogenase E1 component subunit beta: BCKDHB.
- (S)-2-Methylbutanoyl-CoA <=> [Dihydrolipoyllysine-residue (2-methylpropanoyl)transferase] S-(2-methylbutanoyl)dihydrolipoyllysine. (S)-2-Methylbutanoyl-CoA + Enzyme N6-(dihydrolipoyl)lysine <=> CoA + [Dihydrolipoyllysine-residue (2-methylpropanoyl)transferase] S-(2-methylbutanoyl)dihydrolipoyllysine (R03174, EC 2.3.1.168). Catalysed by 2-oxoisovalerate dehydrogenase E2 component (dihydrolipoyl transacylase): DBT.
- D-Fructose <=> D-Fructose 6-phosphate. ATP + D-Fructose <=> ADP + D-Fructose 6-phosphate (R00760, EC 2.7.1.1). Catalysed by hexokinase: HK2, 129475469, HKDC1, HK1, HK3.
- D-Fructose <=> D-Fructose 1-phosphate. ATP + D-Fructose <=> ADP + D-Fructose 1-phosphate (R00866, EC 2.7.1.3). Catalysed by ketohexokinase: KHK (129467775).
- D-Fructose 1-phosphate <=> Glycerone phosphate. D-Fructose 1-phosphate <=> Glycerone phosphate + D-Glyceraldehyde (R02568, EC 4.1.2.13). Catalysed by fructose-bisphosphate aldolase, class I: ALDOC, ALDOB, ALDOA.
- alpha-D-Glucose <=> beta-D-Glucose (R01602, EC 5.1.3.3). Catalysed by aldose 1-epimerase: GALM.
- beta-D-Glucose <=> beta-D-Glucose 6-phosphate. ATP + beta-D-Glucose <=> ADP + beta-D-Glucose 6-phosphate (R01600, EC 2.7.1.1, 2.7.1.2). Catalysed by hexokinase: HK2, 129475469, HKDC1, HK1, HK3; glucokinase: GCK.
- beta-D-Glucose <=> beta-D-Glucose 6-phosphate. beta-D-Glucose + ADP <=> beta-D-Glucose 6-phosphate + AMP (R09086, EC 2.7.1.147). Catalysed by ADP-dependent glucokinase: ADPGK.
- alpha-D-Glucose <=> Dextrin. Dextrin + H2O <=> D-Glucose + Dextrin (R01791, EC 3.2.1.10, 3.2.1.3). Catalysed by sucrase-isomaltase: SI (134732951); maltase-glucoamylase: MGAM2 (129484048), MGAM (129485099).
- alpha-D-Glucose 6-phosphate <=> alpha-D-Glucose. alpha-D-Glucose 6-phosphate + H2O <=> alpha-D-Glucose + Orthophosphate (R01788, EC 3.1.3.9). Catalysed by glucose-6-phosphatase: G6PC3 (129469548), G6PC1 (129470313), G6PC2 (129489389).
- (Man)1 (Ser/Thr)1 <=> (GlcNAc)1 (Man)1 (Ser/Thr)1. UDP-N-acetyl-D-glucosamine + G13027 <=> UDP + G13026 (R07619, EC 2.4.1.-). Catalysed by beta-1,2-N-acetylglucosaminyltransferase: POMGNT1 (129469115).
- (GlcNAc)1 (Man)1 (Ser/Thr)1 <=> (GlcNAc)2 (Man)1 (Ser/Thr)1. UDP-N-acetyl-D-glucosamine + G13026 <=> UDP + G13028 (R07621, EC 2.4.1.-). Catalysed by mannosyl alpha-1,6-glycoprotein beta-1,6-N-acetyl-glucosaminyltransferase, isozyme B: MGAT5B.
- CTP <=> CMP. CTP + H2O <=> CMP + Diphosphate (R00515, EC 3.6.1.9, 3.6.1.-). Catalysed by ectonucleotide pyrophosphatase/phosphodiesterase family member 1/3: ENPP1, ENPP3; putative bifunctional nucleoside triphosphate pyrophosphatase / methyltransferase: ASMTL (129475914).
- CMP <=> Cytidine. CMP + H2O <=> Cytidine + Orthophosphate (R00511, EC 3.1.3.5). Catalysed by 5'-nucleotidase: NT5M, NT5C, NT5DC4, NT5C2, NT5C1B, NT5C1A; 5'-nucleotidase: NT5E.
- Cytidine <=> Uridine. Cytidine + H2O <=> Uridine + Ammonia (R01878, EC 3.5.4.5). Catalysed by cytidine deaminase: CDA (129472130).
- Malonate <=> Malonyl-CoA. ATP + Malonate + CoA <=> AMP + Diphosphate + Malonyl-CoA (R12300, EC 6.2.1.76, 6.2.1.-). Catalysed by malonyl-CoA/methylmalonyl-CoA synthetase: ACSF3.
- CMP <=> Cytidine. ATP + Cytidine <=> ADP + CMP (R00513, EC 2.7.1.48). Catalysed by uridine kinase: UCKL1 (129474259), UCK1 (129478765), UCK2 (134733981).
- CMP <=> Cytidine. UTP + Cytidine <=> UDP + CMP (R00516). Catalysed by uridine kinase: UCKL1, UCK1, UCK2.
- CMP <=> Cytidine. GTP + Cytidine <=> GDP + CMP (R00517, EC 2.7.1.48). Catalysed by uridine kinase: UCKL1, UCK1, UCK2.
- CMP <=> Cytidine. dATP + Cytidine <=> dADP + CMP (R01548). Catalysed by uridine kinase: UCKL1, UCK1, UCK2.
- CMP <=> Cytidine. dGTP + Cytidine <=> dGDP + CMP (R02091). Catalysed by uridine kinase: UCKL1, UCK1, UCK2.
- CMP <=> Cytidine. dCTP + Cytidine <=> dCDP + CMP (R02371). Catalysed by uridine kinase: UCKL1, UCK1, UCK2.
- CMP <=> Cytidine. dUTP + Cytidine <=> dUDP + CMP (R02372). Catalysed by uridine kinase: UCKL1, UCK1, UCK2.
- CTP <=> CDP. CTP + H2O <=> CDP + Orthophosphate (R00569, EC 3.6.1.5). Catalysed by apyrase: ENTPD1, ENTPD8, ENTPD3.
- CDP <=> CMP. ATP + CMP <=> ADP + CDP (R00512, EC 2.7.4.14). Catalysed by UMP-CMP kinase: 129457755, CMPK1; UMP-CMP kinase 2, mitochondrial: CMPK2.
- CDP <=> CMP. CDP + H2O <=> CMP + Orthophosphate (R00514, EC 3.6.1.5). Catalysed by apyrase: ENTPD1, ENTPD8, ENTPD3.
- dCTP <=> dCMP. dCTP + H2O <=> dCMP + Diphosphate (R01668, EC 3.6.1.12). Catalysed by dCTP diphosphatase: DCTPP1 (129493132).
- UTP <=> UDP. UTP + H2O <=> UDP + Orthophosphate (R00159, EC 3.6.1.5). Catalysed by apyrase: ENTPD1, ENTPD8, ENTPD3.
- dUDP <=> dUMP. ATP + dUMP <=> ADP + dUDP (R02098, EC 2.7.4.9). Catalysed by dTMP kinase: DTYMK.
- dUMP <=> dCMP. dCMP + H2O <=> dUMP + Ammonia (R01663, EC 3.5.4.12). Catalysed by dCMP deaminase: DCTD (129481283).
- L-Lysine + Biotin <=> Biocytin. Biocytin + H2O <=> Biotin + L-Lysine (R01077, EC 3.5.1.12). Catalysed by biotinidase: BTD (129491330).
- D-Proline <=> 1-Pyrroline-2-carboxylate. D-Proline + Oxygen <=> 1-Pyrroline-2-carboxylate + Hydrogen peroxide (R02894, EC 1.4.3.3). Catalysed by D-amino-acid oxidase: DAO.
- Cadaverine <=> 5-Aminopentanal. Cadaverine + H2O + Oxygen <=> 5-Aminopentanal + Ammonia + Hydrogen peroxide (R06740, EC 1.4.3.21). Catalysed by primary-amine oxidase: AOC3 (129469380), AOC2 (129469381), 129469654.
- (S)-2,3,4,5-Tetrahydropyridine-2-carboxylate <=> L-Pipecolate. L-Pipecolate + Oxygen <=> (S)-2,3,4,5-Tetrahydropyridine-2-carboxylate + Hydrogen peroxide (R02204, EC 1.5.3.7). Catalysed by sarcosine oxidase / L-pipecolate oxidase: PIPOX.
- L-Serine <=> D-Serine (R00589, EC 5.1.1.18). Catalysed by serine racemase: SRR (129470548).
- L-Serine <=> Dehydroalanine. L-Serine <=> Dehydroalanine + H2O (R00590, EC 4.3.1.17). Catalysed by L-serine/L-threonine ammonia-lyase: SDSL, SDS.
- L-Serine <=> L-Cysteine. L-Serine + Hydrogen sulfide <=> L-Cysteine + H2O (R00891, EC 4.2.1.22). Catalysed by cystathionine beta-synthase: CBS.
- L-Serine <=> 5,10-Methylenetetrahydromethanopterin. L-Serine + 5,6,7,8-Tetrahydromethanopterin <=> 5,10-Methylenetetrahydromethanopterin + Glycine + H2O (R09099, EC 2.1.2.1). Catalysed by glycine hydroxymethyltransferase: SHMT1, SHMT2.
- Chitin <=> N-Acetyl-D-glucosamine. Chitin + H2O <=> N-Acetyl-D-glucosamine + Chitin (R01206, EC 3.2.1.14). Catalysed by chitinase: CHIT1 (129458342), 134734650, 134734651.
- N-Acetyl-D-glucosamine <=> N-Acetyl-D-mannosamine (R01207, EC 5.1.3.8). Catalysed by N-acylglucosamine 2-epimerase: RENBP (129475756).
- Chitin <=> Chitobiose. Chitin + H2O <=> Chitobiose + Chitin (R02334, EC 3.2.1.14). Catalysed by chitinase: CHIT1, 134734650, 134734651.
- Chitobiose <=> N-Acetyl-D-glucosamine. Chitobiose + H2O <=> 2 N-Acetyl-D-glucosamine (R00022, EC 3.2.1.52). Catalysed by hexosaminidase: HEXB, HEXA.
- Uroporphyrinogen I <=> Coproporphyrinogen I. Uroporphyrinogen I <=> Coproporphyrinogen I + 4 CO2 (R04972, EC 4.1.1.37). Catalysed by uroporphyrinogen decarboxylase: UROD.
- Heme <=> Biliverdin. Heme + 3 [Reduced NADPH---hemoprotein reductase] + 3 Oxygen <=> Biliverdin + CO + Fe2+ + 3 [Oxidized NADPH---hemoprotein reductase] + 3 H2O (R00311, EC 1.14.14.18). Catalysed by heme oxygenase 1: HMOX1 (129467245).
- Heme <=> Cytochrome c. Cytochrome c <=> Apocytochrome c + Heme (R02480, EC 4.4.1.17). Catalysed by cytochrome c heme-lyase: HCCS (129475063).
- Heme <=> Heme O. Heme + H2O + trans,trans-Farnesyl diphosphate <=> Heme O + Diphosphate (R07411, EC 2.5.1.141). Catalysed by heme o synthase: COX10 (129469518).
- Heme O <=> Heme A. Heme O + H2O + 2 Acceptor <=> Heme A + 2 Reduced acceptor (R07412, EC 1.17.99.9). Catalysed by heme a synthase: COX15 (129467741).
- L-Proline <=> Hydroxyproline. L-Proline + 2-Oxoglutarate + Oxygen <=> Hydroxyproline + Succinate + CO2 (R01252, EC 1.14.11.2). Catalysed by prolyl 4-hydroxylase: P4HA1 (129481026), P4HA3 (129484599), P4HA2 (129493349).
- Hydroxyproline <=> L-1-Pyrroline-3-hydroxy-5-carboxylate. Hydroxyproline + NAD+ <=> L-1-Pyrroline-3-hydroxy-5-carboxylate + NADH + H+ (R03291, EC 1.5.1.2). Catalysed by pyrroline-5-carboxylate reductase: PYCR2, PYCR1, PYCR3.
- Hydroxyproline <=> L-1-Pyrroline-3-hydroxy-5-carboxylate. Hydroxyproline + NADP+ <=> L-1-Pyrroline-3-hydroxy-5-carboxylate + NADPH + H+ (R03293, EC 1.5.1.2). Catalysed by pyrroline-5-carboxylate reductase: PYCR2, PYCR1, PYCR3.
- Hydroxyproline <=> L-1-Pyrroline-3-hydroxy-5-carboxylate. Hydroxyproline + Quinone <=> L-1-Pyrroline-3-hydroxy-5-carboxylate + Hydroquinone (R03295, EC 1.5.5.3). Catalysed by hydroxyproline dehydrogenase: PRODH2 (129460140).
- alpha-D-Ribose 1-phosphate <=> D-Ribose 5-phosphate (R01057, EC 5.4.2.2, 5.4.2.7). Catalysed by phosphoglucomutase: PGM1; phosphoglucomutase / phosphopentomutase: PGM2.
- UMP <=> UTP. UTP + H2O <=> UMP + Diphosphate (R00662, EC 3.6.1.9, 3.6.1.-). Catalysed by ectonucleotide pyrophosphatase/phosphodiesterase family member 1/3: ENPP1, ENPP3; putative bifunctional nucleoside triphosphate pyrophosphatase / methyltransferase: ASMTL.
- UMP <=> Uridine. UMP + H2O <=> Uridine + Orthophosphate (R00963, EC 3.1.3.5). Catalysed by 5'-nucleotidase: NT5M, NT5C, NT5DC4, NT5C2, NT5C1B, NT5C1A; 5'-nucleotidase: NT5E.
- UMP <=> Uridine. UTP + Uridine <=> UDP + UMP (R00967). Catalysed by uridine kinase: UCKL1, UCK1, UCK2.
- UMP <=> Uridine. GTP + Uridine <=> GDP + UMP (R00968, EC 2.7.1.48). Catalysed by uridine kinase: UCKL1, UCK1, UCK2.
- UMP <=> Uridine. ITP + Uridine <=> IDP + UMP (R00970). Catalysed by uridine kinase: UCKL1, UCK1, UCK2.
- UMP <=> Uridine. dGTP + Uridine <=> dGDP + UMP (R01880). Catalysed by uridine kinase: UCKL1, UCK1, UCK2.
- UMP <=> Uridine. dTTP + Uridine <=> dTDP + UMP (R02097). Catalysed by uridine kinase: UCKL1, UCK1, UCK2.
- UMP <=> Uridine. dCTP + Uridine <=> dCDP + UMP (R02327). Catalysed by uridine kinase: UCKL1, UCK1, UCK2.
- UMP <=> Uridine. dUTP + Uridine <=> dUDP + UMP (R02332). Catalysed by uridine kinase: UCKL1, UCK1, UCK2.
- Riboflavin <=> FMN. FMN + H2O <=> Riboflavin + Orthophosphate (R00548, EC 3.1.3.2). Catalysed by tartrate-resistant acid phosphatase type 5: ACP5 (129461103); lysosomal acid phosphatase: ACP2 (129484154).
- FAD <=> FMN. FAD + H2O <=> AMP + FMN (R00160, EC 3.6.1.9). Catalysed by ectonucleotide pyrophosphatase/phosphodiesterase family member 1/3: ENPP1, ENPP3.
- Thiamin diphosphate <=> Thiamin monophosphate. Thiamin diphosphate + H2O <=> Thiamin monophosphate + Orthophosphate (R00615, EC 3.6.1.15). Catalysed by nucleoside-triphosphatase: NTPCR.
- Thiamin diphosphate <=> Thiamin triphosphate. Thiamin triphosphate + H2O <=> Thiamin diphosphate + Orthophosphate (R00618, EC 3.6.1.28). Catalysed by thiamine-triphosphatase: THTPA (129489337).
- Thiamin diphosphate <=> Thiamin triphosphate. Thiamin diphosphate + ADP <=> Thiamin triphosphate + AMP (R11319, EC 2.7.4.3). Catalysed by adenylate kinase: AK4, 129460447, 129468248, AK2, AK8, AK1, 129480163, AK7, AK5.
- 1-Phosphatidyl-D-myo-inositol <=> Inositol 1-phosphate. 1-Phosphatidyl-D-myo-inositol + H2O <=> Inositol 1-phosphate + 1,2-Diacyl-sn-glycerol (R03332, EC 3.1.4.11). Catalysed by phosphatidylinositol phospholipase C, gamma-1: PLCG1; phosphatidylinositol phospholipase C, delta: PLCD3, PLCD1, PLCD4; phosphatidylinositol phospholipase C, beta: PLCB3, PLCB1, PLCB4, PLCB2; phosphatidylinositol phospholipase C, gamma-2: PLCG2; phosphatidylinositol phospholipase C, epsilon: PLCE1; phosphatidylinositol phospholipase C, zeta: PLCZ1; phosphatidylinositol phospholipase C, eta: PLCH2, PLCH1.
- Inositol 1-phosphate <=> myo-Inositol. Inositol 1-phosphate + H2O <=> myo-Inositol + Orthophosphate (R01185, EC 3.1.3.25). Catalysed by myo-inositol-1(or 4)-monophosphatase: IMPA2, 129486550.
- myo-Inositol + CDP-diacylglycerol <=> 1-Phosphatidyl-D-myo-inositol. CDP-diacylglycerol + myo-Inositol <=> CMP + 1-Phosphatidyl-D-myo-inositol (R01802, EC 2.7.8.11). Catalysed by CDP-diacylglycerol--inositol 3-phosphatidyltransferase: CDIPT (129457669).
- 1-Phosphatidyl-D-myo-inositol <=> 1-Phosphatidyl-1D-myo-inositol 3-phosphate. ATP + 1-Phosphatidyl-D-myo-inositol <=> ADP + 1-Phosphatidyl-1D-myo-inositol 3-phosphate (R03362, EC 2.7.1.137, 2.7.1.154). Catalysed by phosphatidylinositol 3-kinase: PIK3C3 (129458100); phosphatidylinositol-4-phosphate 3-kinase: PIK3C2B (129458427), PIK3C2G (129483296), PIK3C2A (129484364).
- 1-Phosphatidyl-D-myo-inositol <=> 1-Phosphatidyl-1D-myo-inositol 3-phosphate. 1-Phosphatidyl-1D-myo-inositol 3-phosphate + H2O <=> 1-Phosphatidyl-D-myo-inositol + Orthophosphate (R03363, EC 3.1.3.64, 3.1.3.67). Catalysed by myotubularin: MTM1 (129476386); phosphatidylinositol-3,4,5-trisphosphate 3-phosphatase and dual-specificity protein phosphatase PTEN: 129463013, PTEN (129480485).
- 1-Phosphatidyl-D-myo-inositol <=> 1-Phosphatidyl-1D-myo-inositol 4-phosphate. 1-Phosphatidyl-1D-myo-inositol 4-phosphate + H2O <=> 1-Phosphatidyl-D-myo-inositol + Orthophosphate (R11680, EC 3.1.3.-). Catalysed by phosphatidylinositol 4-phosphatase: SACM1L (129483184); phosphatidylinositol 4-phosphatase: INPP5F (129465296).
- 1-Phosphatidyl-1D-myo-inositol 4-phosphate <=> 1-Phosphatidyl-D-myo-inositol 4,5-bisphosphate. 1-Phosphatidyl-D-myo-inositol 4,5-bisphosphate + H2O <=> 1-Phosphatidyl-1D-myo-inositol 4-phosphate + Orthophosphate (R04404, EC 3.1.3.36). Catalysed by inositol polyphosphate 5-phosphatase INPP5B/F: INPP5B (129469067), OCRL (129475631); inositol polyphosphate 5-phosphatase INPP5E: INPP5E (129478681); synaptojanin: SYNJ2 (129475827), SYNJ1 (129482928).
- 1-Phosphatidyl-1D-myo-inositol 4-phosphate <=> 1-Phosphatidyl-1D-myo-inositol 3,4-bisphosphate. ATP + 1-Phosphatidyl-1D-myo-inositol 4-phosphate <=> ADP + 1-Phosphatidyl-1D-myo-inositol 3,4-bisphosphate (R05795, EC 2.7.1.154). Catalysed by phosphatidylinositol-4-phosphate 3-kinase: PIK3C2B, PIK3C2G, PIK3C2A.
- 1-Phosphatidyl-1D-myo-inositol 3,4-bisphosphate <=> 1-Phosphatidyl-1D-myo-inositol 3-phosphate. 1-Phosphatidyl-1D-myo-inositol 3,4-bisphosphate + H2O <=> 1-Phosphatidyl-1D-myo-inositol 3-phosphate + Orthophosphate (R07299, EC 3.1.3.66). Catalysed by inositol polyphosphate-4-phosphatase: INPP4A, INPP4B.
- (GlcN)1 (Ino-P)1 <=> 6-(alpha-D-glucosaminyl)-1D-myo-inositol. G00144 + H2O <=> 6-(alpha-D-glucosaminyl)-1D-myo-inositol + Phosphatidate (R06623, EC 3.1.4.50). Catalysed by glycosylphosphatidylinositol phospholipase D: GPLD1 (129472852).
- (GlcN)1 (Ino(acyl)-P)1 (Man)3 (EtN)1 (P)1 <=> (GlcN)1 (Ino(acyl)-P)1 (Man)4 (EtN)1 (P)1. Dolichyl phosphate D-mannose + G00149 <=> Dolichyl phosphate + G00140 (R07129, EC 2.4.1.-). Catalysed by GPI mannosyltransferase 4: PIGZ (134733206).
- (GlcN)1 (Ino(acyl)-P)1 (Man)4 (EtN)1 (P)1 <=> (GlcN)1 (Ino(acyl)-P)1 (Man)4 (EtN)2 (P)2. Phosphatidylethanolamine + G00140 <=> 1,2-Diacyl-sn-glycerol + G00141 (R05923, EC 2.7.-.-). Catalysed by GPI ethanolamine phosphate transferase 2/3 subunit F: PIGF; GPI ethanolamine phosphate transferase 3 subunit O: PIGO.
- (GlcN)1 (Ino(acyl)-P)1 (Man)4 (EtN)2 (P)2 <=> (GlcN)1 (Ino(acyl)-P)1 (Man)4 (EtN)3 (P)3. Phosphatidylethanolamine + G00141 <=> 1,2-Diacyl-sn-glycerol + G00151 (R05924, EC 2.7.-.-). Catalysed by GPI ethanolamine phosphate transferase 2/3 subunit F: PIGF; ethanolamine phosphate transferase 2 subunit G: PIGG.
- Menaquinone <=> Menaquinol. Menaquinone + H+ + NADH <=> Menaquinol + NAD+ (R02964, EC 1.6.5.2). Catalysed by NAD(P)H dehydrogenase (quinone): NQO1 (129492568).
- 2-Polyprenyl-6-methoxyphenol <=> 2-Polyprenyl-6-methoxy-1,4-benzoquinone. 2-Polyprenyl-6-methoxyphenol + Oxygen <=> 2-Polyprenyl-6-methoxy-1,4-benzoquinone + H2O (R08773, EC 1.14.13.-). Catalysed by 4-hydroxy-3-polyprenylbenzoate 5-hydroxylase / 2-methoxy-6-polyprenylphenol 4-hydroxylase: COQ6.
- 2-Polyprenyl-6-methoxy-1,4-benzoquinone <=> 2-Polyprenyl-3-methyl-6-methoxy-1,4-benzoquinone. 2-Polyprenyl-6-methoxy-1,4-benzoquinone + S-Adenosyl-L-methionine <=> 2-Polyprenyl-3-methyl-6-methoxy-1,4-benzoquinone + S-Adenosyl-L-homocysteine (R08774). Catalysed by 2-methoxy-6-polyprenyl-1,4-benzoquinol methylase: COQ5.
- 2-Polyprenyl-3-methyl-6-methoxy-1,4-benzoquinone <=> 2-Polyprenyl-3-methyl-5-hydroxy-6-methoxy-1,4-benzoquinone. 2-Polyprenyl-3-methyl-6-methoxy-1,4-benzoquinone + Reduced acceptor + Oxygen <=> 2-Polyprenyl-3-methyl-5-hydroxy-6-methoxy-1,4-benzoquinone + Acceptor + H2O (R08775, EC 1.14.13.-). Catalysed by 3-demethoxyubiquinol 3-hydroxylase: COQ7.
- L-Homocysteine <=> L-Methionine. S-Methyl-L-methionine + L-Homocysteine <=> 2 L-Methionine (R11063, EC 2.1.1.10). Catalysed by homocysteine S-methyltransferase: BHMT2 (129493056).
- UDP-glucose <=> D-Glucose 1-phosphate. UDP-glucose + H2O <=> UMP + D-Glucose 1-phosphate (R00287, EC 3.6.1.9). Catalysed by ectonucleotide pyrophosphatase/phosphodiesterase family member 1/3: ENPP1, ENPP3.
- Sucrose <=> D-Glucose + D-Fructose. Sucrose + H2O <=> D-Fructose + D-Glucose (R00801, EC 3.2.1.10, 3.2.1.20, 3.2.1.48). Catalysed by sucrase-isomaltase: SI; maltase-glucoamylase: MGAM2, MGAM; lysosomal alpha-glucosidase: GAA (129462042); neutral alpha-glucosidase C: GANC (129482689).
- D-Glucose 1-phosphate <=> alpha-D-Glucose 1,6-bisphosphate. 3-Phospho-D-glyceroyl phosphate + D-Glucose 1-phosphate <=> 3-Phospho-D-glycerate + alpha-D-Glucose 1,6-bisphosphate (R01660, EC 2.7.1.106). Catalysed by glucose-1,6-bisphosphate synthase: PGM2L1 (129484598).
- alpha,alpha-Trehalose <=> D-Glucose. alpha,alpha-Trehalose + H2O <=> 2 D-Glucose (R00010, EC 3.2.1.28). Catalysed by alpha,alpha-trehalase: TREH (129479743).
- Cellobiose <=> D-Glucose. Cellobiose + H2O <=> 2 D-Glucose (R00306, EC 3.2.1.21). Catalysed by beta-glucosidase: 129464718.
- Cellodextrin <=> Cellobiose. Cellodextrin + (n-2) H2O <=> (n-2) D-Glucose + Cellobiose (R02887, EC 3.2.1.21). Catalysed by beta-glucosidase: 129464718.
- beta-D-Glucoside <=> D-Glucose. beta-D-Glucoside + H2O <=> D-Glucose + ROH (R03527, EC 3.2.1.21). Catalysed by beta-glucosidase: 129464718.
- UDP-glucuronate <=> D-Glucuronate. UDP-glucuronate + H2O <=> UDP + D-Glucuronate (R08615, EC 2.4.1.17). Catalysed by glucuronosyltransferase: 129485660, UGT1A6, 129488610, 129488831, 129491740, 129491742, 129491743, 129491744, 129492285, 129492287, 129492288, 129492290, 134731275.
- D-Glucuronolactone <=> D-Glucarate. D-Glucuronolactone + NAD+ + 2 H2O <=> D-Glucarate + NADH + H+ (R02957, EC 1.2.1.3). Catalysed by aldehyde dehydrogenase (NAD+): ALDH2, ALDH3A2, ALDH1B1; aldehyde dehydrogenase family 9 member A1: ALDH9A1; aldehyde dehydrogenase family 7 member A1: ALDH7A1.
- L-Arabitol <=> L-Arabinose. L-Arabitol + NAD+ <=> L-Arabinose + NADH + H+ (R01758, EC 1.1.1.21). Catalysed by aldehyde reductase: 129484039, AKR1B1 (129485027), AKR1B10 (129485028), 129489195.
- L-Arabitol <=> L-Arabinose. L-Arabitol + NADP+ <=> L-Arabinose + NADPH + H+ (R01759, EC 1.1.1.21). Catalysed by aldehyde reductase: 129484039, AKR1B1, AKR1B10, 129489195.
- (GlcNAc)3 (Man)3 (Asn)1 <=> (GlcNAc)3 (LFuc)1 (Man)3 (Asn)1. GDP-L-fucose + G00014 <=> GDP + G10770 (R09319, EC 2.4.1.68). Catalysed by glycoprotein 6-alpha-L-fucosyltransferase: FUT8.
- (Gal)1 (GlcNAc)3 (LFuc)1 (Man)3 (Asn)1 <=> (Gal)1 (GlcNAc)2 (LFuc)1 (Man)3 (Asn)1. G13057 + H2O <=> N-Acetyl-D-glucosamine + G13058 (R09323, EC 3.2.1.52). Catalysed by hexosaminidase: HEXD (129462728).
- Indole-3-acetaldehyde <=> Indole-3-acetate. Indole-3-acetaldehyde + NAD+ + H2O <=> Indole-3-acetate + NADH + H+ (R02678, EC 1.2.1.3). Catalysed by aldehyde dehydrogenase (NAD+): ALDH2, ALDH3A2, ALDH1B1; aldehyde dehydrogenase family 9 member A1: ALDH9A1; aldehyde dehydrogenase family 7 member A1: ALDH7A1.
- L-Tryptophan <=> Indolepyruvate. L-Tryptophan + H2O + Oxygen <=> Indolepyruvate + Ammonia + Hydrogen peroxide (R00677, EC 1.4.3.2). Catalysed by L-amino-acid oxidase: IL4I1.
- 3,4-Dihydroxyphenylacetaldehyde <=> 3,4-Dihydroxyphenylacetate. 3,4-Dihydroxyphenylacetaldehyde + NAD+ + H2O <=> 3,4-Dihydroxyphenylacetate + NADH + H+ (R03300, EC 1.2.1.5). Catalysed by aldehyde dehydrogenase (NAD(P)+): ALDH3A1, ALDH3B1, ALDH3B2.
- 3,4-Dihydroxyphenylacetaldehyde <=> 3,4-Dihydroxyphenylacetate. 3,4-Dihydroxyphenylacetaldehyde + NADP+ + H2O <=> 3,4-Dihydroxyphenylacetate + NADPH + H+ (R03302, EC 1.2.1.5). Catalysed by aldehyde dehydrogenase (NAD(P)+): ALDH3A1, ALDH3B1, ALDH3B2.
- L-Formylkynurenine <=> Formylanthranilate. L-Formylkynurenine + H2O <=> Formylanthranilate + L-Alanine (R03936, EC 3.7.1.3). Catalysed by kynureninase: KYNU.
- Formylanthranilate <=> Anthranilate. Formylanthranilate + H2O <=> Formate + Anthranilate (R00988, EC 3.5.1.9). Catalysed by arylformamidase: AFMID.
- Anthranilate <=> L-Kynurenine. L-Kynurenine + H2O <=> Anthranilate + L-Alanine (R00987, EC 3.7.1.3). Catalysed by kynureninase: KYNU.
- L-Kynurenine <=> 4-(2-Aminophenyl)-2,4-dioxobutanoate. L-Kynurenine + 2-Oxoglutarate <=> 4-(2-Aminophenyl)-2,4-dioxobutanoate + L-Glutamate (R01956, EC 2.6.1.7). Catalysed by kynurenine---oxoglutarate transaminase / cysteine-S-conjugate beta-lyase / glutamine---phenylpyruvate transaminase: KYAT1, KYAT3; kynurenine/2-aminoadipate aminotransferase: AADAT.
- 3-Hydroxyanthranilate <=> Cinnavalininate. 2 3-Hydroxyanthranilate + 4 Oxygen <=> Cinnavalininate + 2 Superoxide + 2 Hydrogen peroxide + 2 H+ (R02670, EC 1.11.1.6). Catalysed by catalase: CAT.
- Nicotinate D-ribonucleotide <=> Nicotinate. Nicotinate D-ribonucleotide + Diphosphate + ADP + Orthophosphate <=> Nicotinate + 5-Phospho-alpha-D-ribose 1-diphosphate + ATP + H2O + H+ (R01724, EC 6.3.4.21). Catalysed by nicotinate phosphoribosyltransferase: NAPRT (129486902).
- Nicotinamide <=> 1-Methylnicotinamide. S-Adenosyl-L-methionine + Nicotinamide + H+ <=> S-Adenosyl-L-homocysteine + 1-Methylnicotinamide (R01269, EC 2.1.1.1). Catalysed by nicotinamide N-methyltransferase: NNMT (129479679).
- 1-Methylnicotinamide <=> N1-Methyl-4-pyridone-5-carboxamide. 1-Methylnicotinamide + Oxygen + H2O <=> N1-Methyl-4-pyridone-5-carboxamide + Hydrogen peroxide + H+ (R04085, EC 1.2.3.1). Catalysed by aldehyde oxidase: AOX1, 129488252.
- 1-Methylnicotinamide <=> N1-Methyl-2-pyridone-5-carboxamide. 1-Methylnicotinamide + Oxygen + H2O <=> N1-Methyl-2-pyridone-5-carboxamide + Hydrogen peroxide + H+ (R08408, EC 1.2.3.1). Catalysed by aldehyde oxidase: AOX1, 129488252.
- Nicotinate D-ribonucleotide <=> Deamino-NAD+. Deamino-NAD+ + H2O <=> AMP + Nicotinate D-ribonucleotide (R03004, EC 3.6.1.22, 3.6.1.9). Catalysed by ectonucleotide pyrophosphatase/phosphodiesterase family member 1/3: ENPP1, ENPP3; NAD+ diphosphatase: NUDT13 (129481028), NUDT12 (129493194).
- Nicotinate D-ribonucleotide <=> Nicotinate D-ribonucleoside. Nicotinate D-ribonucleotide + H2O <=> Nicotinate D-ribonucleoside + Orthophosphate (R03346, EC 3.1.3.5). Catalysed by 5'-nucleotidase: NT5M, NT5C, NT5DC4, NT5C2, NT5C1B, NT5C1A; 5'-nucleotidase: NT5E.
- Nicotinate D-ribonucleoside <=> Nicotinate. Nicotinate D-ribonucleoside + Orthophosphate <=> Nicotinate + alpha-D-Ribose 1-phosphate + H+ (R02295, EC 2.4.2.1). Catalysed by purine-nucleoside phosphorylase: PNP.
- Nicotinate D-ribonucleotide <=> Nicotinate D-ribonucleoside. Nicotinate D-ribonucleotide + ADP <=> Nicotinate D-ribonucleoside + ATP (R03347, EC 2.7.1.173). Catalysed by nicotinamide/nicotinate riboside kinase: NMRK2 (129466647), NMRK1 (129479309).
- NAD+ <=> Nicotinamide. NAD+ + H2O <=> Nicotinamide + ADP-ribose (R00102, EC 3.2.2.6). Catalysed by ADP-ribosyl cyclase 1: CD38 (129464964); ADP-ribosyl cyclase 2: BST1 (129464963); NAD(+) hydrolase SARM1: SARM1 (129470383).
- NAD+ <=> NADP+. ATP + NAD+ <=> ADP + NADP+ (R00104, EC 2.7.1.23). Catalysed by NAD+ kinase: NADK2 (129464922), NADK (129472313).
- NAD+ <=> Nicotinamide. NAD+ + Histone N6-acetyl-L-lysine + H2O <=> Nicotinamide + Histone-L-lysine + O-Acetyl-ADP-ribose + H+ (R10633, EC 2.3.1.286). Catalysed by NAD-dependent protein deacetylase sirtuin 1: SIRT1 (129480561); NAD-dependent protein deacetylase sirtuin 2: SIRT2 (129466670); NAD-dependent protein deacetylase sirtuin 3: SIRT3 (129471045); NAD-dependent protein deacetylase/lipoamidase sirtuin 4: SIRT4 (129460136); NAD-dependent protein deacetylase sirtuin 5: SIRT5 (129473214); NAD-dependent protein deacetylase sirtuin 6: SIRT6 (129466640); NAD-dependent protein deacetylase sirtuin 7: SIRT7 (129462353).
- NAD+ <=> Nicotinamide. NAD+ + Protein N6-acetyl-L-lysine + H2O <=> Nicotinamide + Protein lysine + O-Acetyl-ADP-ribose + H+ (R10634, EC 2.3.1.286). Catalysed by NAD-dependent protein deacetylase sirtuin 1: SIRT1; NAD-dependent protein deacetylase sirtuin 2: SIRT2; NAD-dependent protein deacetylase sirtuin 3: SIRT3; NAD-dependent protein deacetylase/lipoamidase sirtuin 4: SIRT4; NAD-dependent protein deacetylase sirtuin 5: SIRT5; NAD-dependent protein deacetylase sirtuin 6: SIRT6; NAD-dependent protein deacetylase sirtuin 7: SIRT7.
- NAD+ <=> NADP+. NADPH + NAD+ + H+ <=> NADP+ + NADH + H+ (R13176, EC 7.1.1.1). Catalysed by proton-translocating NAD(P)+ transhydrogenase: NNT (129464324).
- dGDP <=> dGTP. dGTP + Pyruvate <=> dGDP + Phosphoenolpyruvate (R01858, EC 2.7.1.40). Catalysed by pyruvate kinase: 129466482, PKM; pyruvate kinase isozymes R/L: PKLR.
- dGDP <=> dGMP. ATP + dGMP <=> ADP + dGDP (R02090, EC 2.7.4.8). Catalysed by guanylate kinase: GUK1.
- dCDP <=> dCMP. ATP + dCMP <=> ADP + dCDP (R01665, EC 2.7.4.14). Catalysed by UMP-CMP kinase: 129457755, CMPK1; UMP-CMP kinase 2, mitochondrial: CMPK2.
- dCDP <=> dCMP. dCDP + H2O <=> dCMP + Orthophosphate (R01667, EC 3.6.1.12). Catalysed by dCTP diphosphatase: DCTPP1.
- Links Enzyme N6-(lipoyl)lysine + 4-Methyl-2-oxopentanoate and [Dihydrolipoyllysine-residue (2-methylpropanoyl)transferase] S-(3-methylbutanoyl)dihydrolipoyllysine. 4-Methyl-2-oxopentanoate + Enzyme N6-(lipoyl)lysine <=> [Dihydrolipoyllysine-residue (2-methylpropanoyl)transferase] S-(3-methylbutanoyl)dihydrolipoyllysine + CO2 (R01702, EC 1.2.4.4). Catalysed by 2-oxoisovalerate dehydrogenase E1 component subunit alpha: BCKDHA; 2-oxoisovalerate dehydrogenase E1 component subunit beta: BCKDHB.
- L-Arginine <=> N(omega)-Hydroxyarginine. L-Arginine + Oxygen + NADPH + H+ <=> N(omega)-Hydroxyarginine + NADP+ + H2O (R00558, EC 1.14.13.39). Catalysed by nitric-oxide synthase, brain: NOS1 (129459367); nitric-oxide synthase, inducible: NOS2 (129470205); nitric-oxide synthase, endothelial: NOS3 (129485205).
- N(omega)-Hydroxyarginine <=> Nitric oxide. NADPH + 2 N(omega)-Hydroxyarginine + 2 Oxygen + H+ <=> NADP+ + 2 Nitric oxide + 2 L-Citrulline + 2 H2O (R00111, EC 1.14.13.39). Catalysed by nitric-oxide synthase, brain: NOS1; nitric-oxide synthase, inducible: NOS2; nitric-oxide synthase, endothelial: NOS3.
- 4-Guanidinobutanoate <=> 4-Aminobutanoate. L-Arginine + 4-Aminobutanoate <=> L-Ornithine + 4-Guanidinobutanoate (R01989, EC 2.1.4.1). Catalysed by glycine amidinotransferase: GATM.
- 4-Aminobutanoate <=> Homocarnosine. ATP + L-Histidine + 4-Aminobutanoate <=> ADP + Orthophosphate + Homocarnosine (R01991, EC 6.3.2.11). Catalysed by carnosine synthase: CARNS1.
- 4-Aminobutanoate <=> Homocarnosine. Homocarnosine + H2O <=> 4-Aminobutanoate + L-Histidine (R01992, EC 3.4.13.18, 3.4.13.20). Catalysed by beta-Ala-His dipeptidase: CNDP1; cytosolic nonspecific dipeptidase: CNDP2.
- 4-Guanidinobutanoate <=> 4-Aminobutanoate. 4-Guanidinobutanoate + H2O <=> 4-Aminobutanoate + Urea (R01990, EC 3.5.3.7). Catalysed by taurocyamine/4-guanidinobutanoate/3-guanidinopropanoate hydrolase: AGMAT (129472512).
- D-Arginine <=> 5-Guanidino-2-oxopentanoate. D-Arginine + H2O + Oxygen <=> 5-Guanidino-2-oxopentanoate + Ammonia + Hydrogen peroxide (R02923, EC 1.4.3.3). Catalysed by D-amino-acid oxidase: DAO.
- L-Citrulline <=> L-Arginine. 2 L-Arginine + 4 Oxygen + 3 NADPH + 3 H+ <=> 2 Nitric oxide + 2 L-Citrulline + 3 NADP+ + 4 H2O (R00557, EC 1.14.13.39). Catalysed by nitric-oxide synthase, brain: NOS1; nitric-oxide synthase, inducible: NOS2; nitric-oxide synthase, endothelial: NOS3.
- Pyridoxal phosphate <=> Pyridoxamine phosphate. Pyridoxamine phosphate + H2O + Oxygen <=> Pyridoxal phosphate + Ammonia + Hydrogen peroxide (R00277, EC 1.4.3.5). Catalysed by pyridoxamine 5'-phosphate oxidase: PNPO.
- Pyridoxamine phosphate <=> Pyridoxamine. ATP + Pyridoxamine <=> ADP + Pyridoxamine phosphate (R02493, EC 2.7.1.35). Catalysed by pyridoxine kinase: PDXK.
